Folate Metabolism in an organism or community that the file does not name
Subsystem of SRR9275217.asm1 (Gibbons-Lab/2021_microbiome_course_data), a genome-scale metabolic model of an organism or community that the file does not name. It holds 13 reactions and 13 genes.
The model file names no subsystems; reactions are grouped by the subsystem or pathway that their identifiers have in BiGG, VMH, KEGG or MetaCyc, so a group may be only a fragment of its pathway.

1. Folate reductase, EC 1.5.1.3
   Folate + NADPH + H+ -> 7,8-Dihydrofolate + NADP+  (cytosol)
   Genes: k141_215_105

2. Formate-tetrahydrofolate ligase, EC 6.3.4.3
   ATP + Formate + 5,6,7,8-Tetrahydrofolate -> 10-Formyltetrahydrofolate + ADP + Phosphate  (cytosol)
   Genes: k141_628_223 or k141_767_11

3. Methenyltetrahydrofolate cyclohydrolase, EC 1.5.1.15, 3.5.4.9
   H2O + 5,10-Methenyltetrahydrofolate <-> 10-Formyltetrahydrofolate + H+  (cytosol)
   Genes: k141_628_223 or k141_767_11

4. Glycolaldehyde dehydrogenase, EC 1.2.1.21
   Glycolaldehyde + H2O + NAD+ -> Glycolate + 2 H+ + NADH  (cytosol)
   Genes: k141_628_95

5. Glycine Cleavage System, EC 1.4.4.2, 1.8.1.4, 2.1.2.10
   Glycine + NAD+ + 5,6,7,8-Tetrahydrofolate -> CO2 + 5,10-Methylenetetrahydrofolate + NADH + Ammonium  (cytosol)
   Genes: k141_628_141 or (k141_287_3 and k141_694_8) or (k141_628_141 and k141_694_8)

6. Methylenetetrahydrofolate dehydrogenase (NADP), EC 1.5.1.5
   5,10-Methylenetetrahydrofolate + NADP+ <-> 5,10-Methenyltetrahydrofolate + NADPH  (cytosol)
   Genes: k141_628_223 or k141_767_11

7. Methenyltetrahydrofolate cyclohydrolase, EC 1.5.1.15, 3.5.4.9
   H2O + 5,10-Methenyltetrahydrofolate -> 10-Formyltetrahydrofolate + H+  (cytosol)
   Genes: k141_628_223

8. Tetrahydrofolate aminomethyltransferase, EC 2.1.2.10
   H2O + 5,10-Methenyltetrahydrofolate -> 5-Formyltetrahydrofolate + H+  (cytosol)
   Genes: k141_628_182

9. 5 formethyltetrahydrofolate cyclo ligase, EC 6.3.3.2
   5-Formyltetrahydrofolate + ATP -> ADP + 5,10-Methenyltetrahydrofolate + Phosphate  (cytosol)
   Genes: k141_429_3

10. Methylenetetrahydrofolate dehydrogenase  NAD, EC 1.5.1.15
   5,10-Methylenetetrahydrofolate + NAD+ -> 5,10-Methenyltetrahydrofolate + NADH  (cytosol)
   Genes: k141_628_223

11. 5 10 methylenetetrahydrofolatereductase  NADPH, EC 1.5.1.20
   2 H+ + 5,10-Methylenetetrahydrofolate + NADPH -> 5-Methyltetrahydrofolate + NADP+  (cytosol)
   Genes: k141_93_20

12. 2-amino-4-hydroxy-6-hydroxymethyldihydropteridine diphosphokinase
   2 Amino 4 hydroxy 6 hydroxymethyl 7 8 dihydropteridine + ATP -> 2 Amino 4 hydroxy 6 hydroxymethyl 7 8 dihydropteridine diphosphate + AMP + H+  (cytosol)
   Genes: k141_215_85 or k141_215_86 or k141_215_87

13. Dihydropteroate synthase, EC 2.5.1.15
   2 Amino 4 hydroxy 6 hydroxymethyl 7 8 dihydropteridine diphosphate + 4-Aminobenzoate -> Dihydropteroate + Diphosphate  (cytosol)
   Genes: k141_215_86